Propanoate metabolism in Methylobacterium extorquens (strain PA1)
Subsystem of Path2Models BMID000000141395, a genome-scale metabolic model of Methylobacterium extorquens (strain PA1). It holds 23 reactions and 38 genes.
The model assigns no subsystems; reactions are grouped by the KEGG pathway of their KEGG reaction, so a group may be only a fragment of its pathway. Arrows are two-way because the pipeline did not curate directions.

1. Acetyl-CoA:acetyl-CoA C-acetyltransferase (MNXR341_i), EC 2.3.1.16, 2.3.1.9
   CoA + acetoacetyl-CoA(4-) <-> 2 acetyl-CoA(4-)  (intracellular)
   Genes: Mext_3244 or Mext_3469

2. malonyl-CoA carboxy-lyase (acetyl-CoA-forming) (MNXR3439_i), EC 4.1.1.9
   H(+) + malonyl-CoA(5-) <-> CO(2) + acetyl-CoA(4-)  (intracellular)
   Genes: Mext_4728

3. 3-Oxopropanoate:NAD+ oxidoreductase (decarboxylating, CoA-acetylating) (MNXR3607_i), EC 1.2.1.-, 1.2.1.18, 1.2.1.27
   CoA + 3-oxopropanoate + NAD(+) <-> NADH(2-) + CO(2) + acetyl-CoA(4-)  (intracellular)
   Genes: Mext_1282 or MetaCyc_GI32_1313_MONOMER

4. 3-Oxopropanoate:NADP+ oxidoreductase (decarboxylating, CoA-acetylating) (MNXR5704_i), EC 1.2.1.-, 1.2.1.18
   CO(2) + acetyl-CoA(4-) + NADPH <-> CoA + 3-oxopropanoate + NADP(+)  (intracellular)
   Genes: Mext_1282

5. L-Alanine:3-oxopropanoate aminotransferase (MNXR738_i), EC 2.6.1.18
   3-oxopropanoate + L-alanine zwitterion <-> beta-alanine zwitterion + pyruvate  (intracellular)
   Genes: Mext_1294 or MetaCyc_GI32_1325_MONOMER

6. beta-alanine:2-oxoglutarate aminotransferase (MNXR32735_i), EC 2.6.1.19, 2.6.1.55
   3-oxopropanoate + L-glutamate <-> beta-alanine zwitterion + 2-oxoglutarate  (intracellular)
   Genes: Mext_1294

7. 3-oxopropanoate:NADP+ oxidoreductase (CoA-malonylating) (MNXR8994_i), EC 1.2.1.-, 1.2.1.18, 1.2.1.75
   H(+) + malonyl-CoA(5-) + NADPH <-> CoA + 3-oxopropanoate + NADP(+)  (intracellular)
   Genes: Mext_1282

8. Acetyl-CoA:propanoate CoA-transferase (MNXR8460_i), EC 2.8.3.1
   acetate + propionyl-CoA(4-) <-> acetyl-CoA(4-) + propionate  (intracellular)
   Genes: Mext_2071

9. Acetyl-CoA:carbon-dioxide ligase (ADP-forming) (MNXR358_i), EC 6.4.1.2
   H(+) + malonyl-CoA(5-) + ADP + phosphate <-> acetyl-CoA(4-) + ATP + bicarbonate  (intracellular)
   Genes: Mext_1095 or Mext_1096 or Mext_4445 or Mext_4731

10. Propanoyl-CoA:carbon-dioxide ligase (ADP-forming) (MNXR4384_i), EC 6.4.1.3
   H(+) + (S)-methylmalonyl-CoA(5-) + ADP + phosphate <-> ATP + bicarbonate + propionyl-CoA(4-)  (intracellular)
   Genes: Mext_0282 or Mext_2996

11. (S)-Methylmalonate semialdehyde:NAD+ oxidoreductase (CoA-propanoylating) (MNXR3609_i), EC 1.2.1.27
   CoA + NAD(+) + (S)-methylmalonate semialdehyde <-> NADH(2-) + CO(2) + propionyl-CoA(4-)  (intracellular)
   Genes: Mext_1282

12. 3-Oxopropanoate:NAD+ oxidoreductase (decarboxylating, CoA-acetylating) (MNXR15324_i), EC 1.2.1.18
   H(+) + NADH(2-) + (R)-methylmalonyl-CoA(5-) <-> CoA + NAD(+) + (S)-methylmalonate semialdehyde  (intracellular)
   Genes: Mext_1282

13. Propane-1,3-diol:NAD+ 1-oxidoreductase (MNXR15038_i), EC 1.1.1.1, 1.1.1.202
   H(+) + NADH(2-) + propanal <-> propan-1-ol + NAD(+)  (intracellular)
   Genes: MetaCyc_GI32_978_MONOMER or MetaCyc_GI32_1040_MONOMER or MetaCyc_GI32_1719_MONOMER or MetaCyc_GI32_2287_MONOMER or MetaCyc_GI32_2350_MONOMER or MetaCyc_GI32_2499_MONOMER or MetaCyc_GI32_2963_MONOMER or MetaCyc_GI32_3198_MONOMER or MetaCyc_GI32_3567_MONOMER or MetaCyc_GI32_3958_MONOMER or MetaCyc_GI32_4602_MONOMER

14. Propionyladenylate:CoA propionyltransferase (MNXR5630_i), EC 6.2.1.1, 6.2.1.17
   H(+) + AMP + propionyl-CoA(4-) <-> CoA + propanoyl-AMP(1-)  (intracellular)
   Genes: Mext_1958 or Mext_2562 or Mext_4434

15. ATP:propanoate adenylyltransferase (MNXR5887_i), EC 2.8.3.1, 6.2.1.1, 6.2.1.17
   H(+) + ATP + propionate <-> diphosphate(3-) + propanoyl-AMP(1-)  (intracellular)
   Genes: Mext_1958 or Mext_2562 or Mext_4434

16. Propanoyl-CoA:(acceptor) 2,3-oxidoreductase (MNXR59645_i), EC 1.3.8.7, 1.3.99.3
   Electron-transferring flavoprotein + propionyl-CoA(4-) <-> a reduced electron-transfer flavoprotein + acryloyl-CoA(4-)  (intracellular)
   Genes: Mext_4597

17. 3-Hydroxypropionyl-CoA hydro-lyase (MNXR4458_i), EC 4.2.1.116, 4.2.1.17
   H2O + acryloyl-CoA(4-) <-> 3-hydroxypropanoyl-CoA(4-)  (intracellular)
   Genes: Mext_3241 or Mext_4237

18. lactoyl-CoA:propanoate CoA-transferase (MNXR14826_i), EC 2.8.3.1
   (S)-lactate + propionyl-CoA(4-) <-> lactoyl-CoA(4-) + propionate  (intracellular)
   Genes: Mext_2071

19. ATP:propanoate phosphotransferase (MNXR4375_i), EC 2.7.2.1, 2.7.2.15
   ATP + propionate <-> propanoyl phosphate + ADP  (intracellular)
   Genes: Mext_0053 or Mext_0563

20. Succinate:CoA ligase (ADP-forming) (MNXR4958_i), EC 6.2.1.4, 6.2.1.5
   ADP + phosphate + succinyl-CoA(5-) <-> CoA + succinate(2-) + ATP  (intracellular)
   Genes: Mext_1644 or Mext_1645

21. Succinate:CoA ligase (GDP-forming) (MNXR55927_i), EC 6.2.1.4
   H(+) + CoA + succinate(2-) + GTP <-> GDP(2-) + phosphate + succinyl-CoA(5-)  (intracellular)
   Genes: Mext_1644 or Mext_1645

22. (R)-Methylmalonyl-CoA CoA-carbonylmutase (MNXR3604_i), EC 5.4.99.2
   succinyl-CoA(5-) <-> (R)-methylmalonyl-CoA(5-)  (intracellular)
   Genes: Mext_2388 or Mext_4794

23. Methylmalonyl-CoA epimerase (MNXR3601_i), EC 5.1.99.1
   (R)-methylmalonyl-CoA(5-) <-> (S)-methylmalonyl-CoA(5-)  (intracellular)
   Genes: Mext_1069

Genes: Mext_1644, Mext_1645, Mext_3244, Mext_3469, Mext_2388, Mext_4794, Mext_1069, Mext_0282, Mext_2996, Mext_1282, Mext_3241, Mext_4237, Mext_4728, MetaCyc_GI32_1313_MONOMER, Mext_1294, MetaCyc_GI32_1325_MONOMER, Mext_2071, Mext_1095, Mext_1096, Mext_4445, Mext_4731, Mext_1958, Mext_2562, Mext_4434, Mext_0053, Mext_0563, Mext_4597, MetaCyc_GI32_978_MONOMER, MetaCyc_GI32_1040_MONOMER, MetaCyc_GI32_1719_MONOMER, MetaCyc_GI32_2287_MONOMER, MetaCyc_GI32_2350_MONOMER, MetaCyc_GI32_2499_MONOMER, MetaCyc_GI32_2963_MONOMER, MetaCyc_GI32_3198_MONOMER, MetaCyc_GI32_3567_MONOMER, MetaCyc_GI32_3958_MONOMER, MetaCyc_GI32_4602_MONOMER